The Consensus Genome-Scale Metabolic Model of Yeast (hongzhonglu/digital_cell_course): Transport [er, g]
Organism: Saccharomyces cerevisiae S288C
40 reactions.

1. ceramide-2' (sphinganine:n-C24:0OH) transport
   ceramide-2' (C24) [endoplasmic reticulum] ⇌ ceramide-2' (C24) [Golgi]
   Evidence: PMID 12484746

2. ceramide-2' (sphinganine:n-C26:0OH) transport
   ceramide-2' (C26) [endoplasmic reticulum] ⇌ ceramide-2' (C26) [Golgi]
   Evidence: PMID 12484746

3. ceramide-3 (Phytosphingosine:n-C24:0OH) transport
   ceramide-3 (C24) [endoplasmic reticulum] ⇌ ceramide-3 (C24) [Golgi]
   Evidence: PMID 12484746

4. ceramide-3 (Phytosphingosine:n-C26:0OH) transport
   ceramide-3 (C26) [endoplasmic reticulum] ⇌ ceramide-3 (C26) [Golgi]
   Evidence: PMID 12484746

5. ceramide transport
   ceramide-1 (C24) [Golgi] ⇌ ceramide-1 (C24) [endoplasmic reticulum]

6. ceramide transport
   ceramide-2 (C24) [Golgi] ⇌ ceramide-2 (C24) [endoplasmic reticulum]

7. ceramide transport
   ceramide-4 (C24) [Golgi] ⇌ ceramide-4 (C24) [endoplasmic reticulum]

8. ceramide transport
   ceramide-1 (C26) [Golgi] ⇌ ceramide-1 (C26) [endoplasmic reticulum]

9. ceramide transport
   ceramide-2 (C26) [Golgi] ⇌ ceramide-2 (C26) [endoplasmic reticulum]

10. ceramide transport
   ceramide-4 (C26) [Golgi] ⇌ ceramide-4 (C26) [endoplasmic reticulum]

11. IPC transport
   inositol-P-ceramide A (C24) [Golgi] ⇌ inositol-P-ceramide A (C24) [endoplasmic reticulum]

12. IPC transport
   inositol-P-ceramide B (C24) [Golgi] ⇌ inositol-P-ceramide B (C24) [endoplasmic reticulum]

13. IPC transport
   inositol-P-ceramide B' (C24) [Golgi] ⇌ inositol-P-ceramide B' (C24) [endoplasmic reticulum]

14. IPC transport
   inositol-P-ceramide C (C24) [Golgi] ⇌ inositol-P-ceramide C (C24) [endoplasmic reticulum]

15. IPC transport
   inositol-P-ceramide D (C24) [Golgi] ⇌ inositol-P-ceramide D (C24) [endoplasmic reticulum]

16. IPC transport
   inositol-P-ceramide A (C26) [Golgi] ⇌ inositol-P-ceramide A (C26) [endoplasmic reticulum]

17. IPC transport
   inositol-P-ceramide B (C26) [Golgi] ⇌ inositol-P-ceramide B (C26) [endoplasmic reticulum]

18. IPC transport
   inositol-P-ceramide B' (C26) [Golgi] ⇌ inositol-P-ceramide B' (C26) [endoplasmic reticulum]

19. IPC transport
   inositol-P-ceramide C (C26) [Golgi] ⇌ inositol-P-ceramide C (C26) [endoplasmic reticulum]

20. IPC transport
   inositol-P-ceramide D (C26) [Golgi] ⇌ inositol-P-ceramide D (C26) [endoplasmic reticulum]

21. M(IP)2C transport
   inositol phosphomannosylinositol phosphoceramide A (C24) [Golgi] ⇌ inositol phosphomannosylinositol phosphoceramide A (C24) [endoplasmic reticulum]

22. M(IP)2C transport
   inositol phosphomannosylinositol phosphoceramide B (C24) [Golgi] ⇌ inositol phosphomannosylinositol phosphoceramide B (C24) [endoplasmic reticulum]

23. M(IP)2C transport
   inositol phosphomannosylinositol phosphoceramide B' (C24) [Golgi] ⇌ inositol phosphomannosylinositol phosphoceramide B' (C24) [endoplasmic reticulum]

24. M(IP)2C transport
   inositol phosphomannosylinositol phosphoceramide C (C24) [Golgi] ⇌ inositol phosphomannosylinositol phosphoceramide C (C24) [endoplasmic reticulum]

25. M(IP)2C transport
   inositol phosphomannosylinositol phosphoceramide D (C24) [Golgi] ⇌ inositol phosphomannosylinositol phosphoceramide D (C24) [endoplasmic reticulum]

26. M(IP)2C transport
   inositol phosphomannosylinositol phosphoceramide A (C26) [Golgi] ⇌ inositol phosphomannosylinositol phosphoceramide A (C26) [endoplasmic reticulum]

27. M(IP)2C transport
   inositol phosphomannosylinositol phosphoceramide B (C26) [Golgi] ⇌ inositol phosphomannosylinositol phosphoceramide B (C26) [endoplasmic reticulum]

28. M(IP)2C transport
   inositol phosphomannosylinositol phosphoceramide B' (C26) [Golgi] ⇌ inositol phosphomannosylinositol phosphoceramide B' (C26) [endoplasmic reticulum]

29. M(IP)2C transport
   inositol phosphomannosylinositol phosphoceramide C (C26) [Golgi] ⇌ inositol phosphomannosylinositol phosphoceramide C (C26) [endoplasmic reticulum]

30. M(IP)2C transport
   inositol phosphomannosylinositol phosphoceramide D (C26) [Golgi] ⇌ inositol phosphomannosylinositol phosphoceramide D (C26) [endoplasmic reticulum]

31. MIPC transport
   mannosylinositol phosphorylceramide A (C24) [Golgi] ⇌ mannosylinositol phosphorylceramide A (C24) [endoplasmic reticulum]

32. MIPC transport
   mannosylinositol phosphorylceramide B (C24) [Golgi] ⇌ mannosylinositol phosphorylceramide B (C24) [endoplasmic reticulum]

33. MIPC transport
   mannosylinositol phosphorylceramide B' (C24) [Golgi] ⇌ mannosylinositol phosphorylceramide B' (C24) [endoplasmic reticulum]

34. MIPC transport
   mannosylinositol phosphorylceramide C (C24) [Golgi] ⇌ mannosylinositol phosphorylceramide C (C24) [endoplasmic reticulum]

35. MIPC transport
   mannosylinositol phosphorylceramide D (C24) [Golgi] ⇌ mannosylinositol phosphorylceramide D (C24) [endoplasmic reticulum]

36. MIPC transport
   mannosylinositol phosphorylceramide A (C26) [Golgi] ⇌ mannosylinositol phosphorylceramide A (C26) [endoplasmic reticulum]

37. MIPC transport
   mannosylinositol phosphorylceramide B (C26) [Golgi] ⇌ mannosylinositol phosphorylceramide B (C26) [endoplasmic reticulum]

38. MIPC transport
   mannosylinositol phosphorylceramide B' (C26) [Golgi] ⇌ mannosylinositol phosphorylceramide B' (C26) [endoplasmic reticulum]

39. MIPC transport
   mannosylinositol phosphorylceramide C (C26) [Golgi] ⇌ mannosylinositol phosphorylceramide C (C26) [endoplasmic reticulum]

40. MIPC transport
   mannosylinositol phosphorylceramide D (C26) [Golgi] ⇌ mannosylinositol phosphorylceramide D (C26) [endoplasmic reticulum]